Path2Models BMID000000140966: Glycerolipid metabolism
Organism: Chloroflexus aurantiacus (strain ATCC 29366 / DSM 635 / J-10-fl)
10 reactions and 18 genes.
The model assigns no subsystems; reactions are grouped by the KEGG pathway of their KEGG reaction, so a group may be only a fragment of its pathway. Arrows are two-way because the pipeline did not curate directions.

1. ATP:glycerone phosphotransferase, EC 2.7.1.29
   H(+) + ADP + glycerone phosphate <-> ATP + glycerone  (intracellular)
   Genes: Caur_1319 or Caur_3293 or Caur_3294 or MetaCyc_GIXU_1338_MONOMER or MetaCyc_GIXU_3341_MONOMER or MetaCyc_GIXU_3342_MONOMER

2. glycerol:NAD+ 2-oxidoreductase, EC 1.1.1.1, 1.1.1.14, 1.1.1.287, 1.1.1.6, 1.1.99.22
   H(+) + NADH(2-) + glycerone <-> NAD(+) + alditol  (intracellular)

3. ATP:glycerol 3-phosphotransferase, EC 2.7.1.30
   H(+) + sn-glycerol 3-phosphate(2-) + ADP <-> ATP + alditol  (intracellular)
   Genes: Caur_3292 or MetaCyc_GIXU_3340_MONOMER

4. sn-glycerol-3-phosphate phosphohydrolase, EC 3.1.3.21
   H2O + sn-glycerol 3-phosphate(2-) <-> alditol + phosphate  (intracellular)
   Genes: Caur_3292

5. D-Glyceraldehyde:NAD+ oxidoreductase, EC 1.2.1.3
   H2O + D-glyceraldehyde + NAD(+) <-> 2 H(+) + NADH(2-) + D-glycerate  (intracellular)
   Genes: Caur_1767 or MetaCyc_GIXU_968_MONOMER

6. UDPgalactose:1,2-diacylglycerol 3-beta-D-galactosyltransferase, EC 2.4.1.46
   H(+) + UDP + 1,2-diacyl-3-beta-D-galactosyl-sn-glycerol <-> 1,2-diacyl-sn-glycerol + UDP-alpha-D-galactose  (intracellular)
   Genes: MetaCyc_GIXU_659_MONOMER or MetaCyc_GIXU_660_MONOMER

7. ATP:1,2-diacylglycerol 3-phosphotransferase, EC 2.7.1.107
   H(+) + a 1,2-diacylglycerol-3-phosphate + ADP <-> ATP + 1,2-diacyl-sn-glycerol  (intracellular)
   Genes: Caur_0632 or MetaCyc_GIXU_640_MONOMER or MetaCyc_GIXU_2524_MONOMER or MetaCyc_GIXU_2750_MONOMER

8. 1,2-diacyl-sn-glycerol 3-phosphate phosphohydrolase, EC 3.1.3.4, 3.1.3.81
   1,2-diacyl-sn-glycerol + phosphate <-> a 1,2-diacylglycerol-3-phosphate + H2O  (intracellular)
   Genes: Caur_0632

9. acyl-CoA:1-acyl-sn-glycerol-3-phosphate 2-O-acyltransferase, EC 2.3.1.51
   a 1,2-diacylglycerol-3-phosphate + CoA <-> 1-acyl-sn-glycerol 3-phosphate + acyl-CoA  (intracellular)
   Genes: Caur_0036 or Caur_3502

10. acyl-CoA:sn-glycerol-3-phosphate 1-O-acyltransferase, EC 2.3.1.15
   CoA + 1-acyl-sn-glycerol 3-phosphate <-> acyl-CoA + sn-glycerol 3-phosphate(2-)  (intracellular)

Genes: Caur_0036, Caur_3502, Caur_1319, Caur_3293, Caur_3294, MetaCyc_GIXU_1338_MONOMER, MetaCyc_GIXU_3341_MONOMER, MetaCyc_GIXU_3342_MONOMER, Caur_3292, MetaCyc_GIXU_3340_MONOMER, Caur_1767, MetaCyc_GIXU_968_MONOMER, Caur_0632, MetaCyc_GIXU_640_MONOMER, MetaCyc_GIXU_2524_MONOMER, MetaCyc_GIXU_2750_MONOMER, MetaCyc_GIXU_659_MONOMER, MetaCyc_GIXU_660_MONOMER